# Amino sugar and nucleotide sugar metabolism - Sphingobium sp. AntQ-1
KEGG pathway spag00520
Organism: Sphingobium sp. AntQ-1 (Prokaryotes > Bacteria > Alphaproteobacteria > Sphingobium)
Projected from a reference pathway through KEGG orthologs, so not all of it need apply to this organism.
Only part of this genome's gene assignments is listed here.
Class: Metabolism > Glycan biosynthesis and metabolism

UDP-MurNAc biosynthesis, Fru-6P => UDP-MurNAc (module M00995, complete in this genome)
Step 1: D-Fructose 6-phosphate => D-Glucosamine 6-phosphate. L-Glutamine + D-Fructose 6-phosphate <=> L-Glutamate + D-Glucosamine 6-phosphate (R00768, EC 2.6.1.16). Catalysed by glutamine---fructose-6-phosphate transaminase (isomerizing): nodM_1 (sphantq_00928), nodM_2 (sphantq_04714).
Step 2: D-Glucosamine 6-phosphate <=> alpha-D-Glucosamine 1-phosphate. alpha-D-Glucosamine 1-phosphate <=> D-Glucosamine 6-phosphate (R02060, EC 5.4.2.10). Catalysed by phosphoglucosamine mutase: glmM (sphantq_02868).
Step 3: alpha-D-Glucosamine 1-phosphate => N-Acetyl-alpha-D-glucosamine 1-phosphate. Acetyl-CoA + alpha-D-Glucosamine 1-phosphate <=> CoA + N-Acetyl-alpha-D-glucosamine 1-phosphate (R05332, EC 2.3.1.157). Catalysed by bifunctional UDP-N-acetylglucosamine pyrophosphorylase / glucosamine-1-phosphate N-acetyltransferase: glmU (sphantq_00932).
Step 4: N-Acetyl-alpha-D-glucosamine 1-phosphate => UDP-N-acetyl-alpha-D-glucosamine. UTP + N-Acetyl-alpha-D-glucosamine 1-phosphate <=> Diphosphate + UDP-N-acetyl-alpha-D-glucosamine (R00416, EC 2.7.7.23). Catalysed by bifunctional UDP-N-acetylglucosamine pyrophosphorylase / glucosamine-1-phosphate N-acetyltransferase: glmU.
Step 5: UDP-N-acetyl-alpha-D-glucosamine => UDP-N-acetyl-3-(1-carboxyvinyl)-D-glucosamine. Phosphoenolpyruvate + UDP-N-acetyl-alpha-D-glucosamine <=> UDP-N-acetyl-3-(1-carboxyvinyl)-D-glucosamine + Orthophosphate (R00660, EC 2.5.1.7). Catalysed by UDP-N-acetylglucosamine 1-carboxyvinyltransferase: murA (sphantq_01362).
Step 6: UDP-N-acetyl-3-(1-carboxyvinyl)-D-glucosamine => UDP-N-acetylmuramate. UDP-N-acetylmuramate + NAD+ <=> UDP-N-acetyl-3-(1-carboxyvinyl)-D-glucosamine + NADH + H+ (R03191, EC 1.3.1.98). Catalysed by UDP-N-acetylmuramate dehydrogenase: murB (sphantq_01054). Alternatively: UDP-N-acetylmuramate + NADP+ <=> UDP-N-acetyl-3-(1-carboxyvinyl)-D-glucosamine + NADPH + H+ (R03192, EC 1.3.1.98). Catalysed by UDP-N-acetylmuramate dehydrogenase: murB.

UDP-Glc biosynthesis, Glc => UDP-Glc (module M00549, complete in this genome)
Step 1: alpha-D-Glucose => alpha-D-Glucose 6-phosphate. ATP + alpha-D-Glucose <=> ADP + alpha-D-Glucose 6-phosphate (R01786, EC 2.7.1.2). Catalysed by glucokinase: glk (sphantq_03067).
Step 2: alpha-D-Glucose 6-phosphate <=> D-Glucose 1-phosphate. D-Glucose 1-phosphate <=> alpha-D-Glucose 6-phosphate (R00959, EC 5.4.2.2). Catalysed by phosphoglucomutase: pgm (sphantq_00131).
Step 3: D-Glucose 1-phosphate <=> UDP-glucose. UTP + D-Glucose 1-phosphate <=> Diphosphate + UDP-glucose (R00289, EC 2.7.7.9). Catalysed by UTP--glucose-1-phosphate uridylyltransferase: gtaB (sphantq_01876).

GDP-Man biosynthesis, Fru-6P => GDP-Man (module M01000, complete in this genome)
Step 1: D-Fructose 6-phosphate <=> D-Mannose 6-phosphate. D-Mannose 6-phosphate <=> D-Fructose 6-phosphate (R00772, EC 5.3.1.8). Catalysed by mannose-1-phosphate guanylyltransferase / mannose-6-phosphate isomerase: manC1 (sphantq_02149).
Step 2: D-Mannose 6-phosphate <=> D-Mannose 1-phosphate (R01818, EC 5.4.2.8). Catalysed by phosphomannomutase: algC (sphantq_02020).
Step 3: D-Mannose 1-phosphate <=> GDP-mannose. GTP + D-Mannose 1-phosphate <=> Diphosphate + GDP-mannose (R00885, EC 2.7.7.13). Catalysed by mannose-1-phosphate guanylyltransferase / mannose-6-phosphate isomerase: manC1.

UDP-GlcA/GalA biosynthesis, UDP-Glc => UDP-GlcA => UDP-GalA (module M00999, complete in this genome)
Step 1: UDP-glucose => UDP-glucuronate. UDP-glucose + H2O + 2 NAD+ <=> UDP-glucuronate + 2 NADH + 2 H+ (R00286, EC 1.1.1.22). Catalysed by UDPglucose 6-dehydrogenase: rkpK_1 (sphantq_02668), rkpK_2 (sphantq_03682).
Step 2: UDP-glucuronate <=> UDP-D-galacturonate (R01385, EC 5.1.3.6). Catalysed by UDP-glucuronate 4-epimerase: wbgU (sphantq_02467).

UDP-MurNAc biosynthesis, anhMurNAc => UDP-MurNAc (module M00996, partly present)
Step 1: 1,6-Anhydro-N-acetyl-beta-muramate => N-Acetylmuramic acid 6-phosphate. ATP + 1,6-Anhydro-N-acetyl-beta-muramate + H2O <=> ADP + N-Acetylmuramic acid 6-phosphate (R12755, EC 2.7.1.170). Catalysed by anhydro-N-acetylmuramic acid kinase: anmK (sphantq_00328).
Step 2: N-Acetylmuramic acid 6-phosphate => N-Acetylmuramate. Reaction R11785.
Step 3: N-Acetylmuramate => N-Acetylmuramic acid alpha-1-phosphate. N-Acetylmuramate + ATP <=> N-Acetylmuramic acid alpha-1-phosphate + ADP (R11024, EC 2.7.1.221). Catalysed by N-acetylmuramate 1-kinase: amgK (sphantq_03560).
Step 4: N-Acetylmuramic acid alpha-1-phosphate => UDP-N-acetylmuramate. N-Acetylmuramic acid alpha-1-phosphate + UTP <=> UDP-N-acetylmuramate + Diphosphate (R11025, EC 2.7.7.99). Catalysed by N-acetyl-alpha-D-muramate 1-phosphate uridylyltransferase: murU (sphantq_03559).

Further reactions
UDP-glucose <=> UDP-alpha-D-galactose (R00291, EC 5.1.3.2). Catalysed by UDP-glucose 4-epimerase: galE (sphantq_03023).
UDP-N-acetyl-alpha-D-glucosamine <=> UDP-N-acetyl-D-mannosamine (R00420, EC 5.1.3.14). Catalysed by UDP-N-acetylglucosamine 2-epimerase (non-hydrolysing): wecB_1 (sphantq_03681), wecB_2 (sphantq_04712).
N-Acetyl-D-glucosamine => N-Acetyl-alpha-D-glucosamine 1-phosphate. N-Acetyl-D-glucosamine + ATP <=> N-Acetyl-alpha-D-glucosamine 1-phosphate + ADP (R08968, EC 2.7.1.162, 2.7.1.-). Catalysed by N-acetylmuramate 1-kinase: amgK.
Chitobiose => N-Acetyl-D-glucosamine. Chitobiose + H2O <=> 2 N-Acetyl-D-glucosamine (R00022, EC 3.2.1.52). Catalysed by beta-N-acetylhexosaminidase: nagZ (sphantq_01077).
alpha-D-Glucose 6-phosphate <=> beta-D-Fructose 6-phosphate (R02740, EC 5.3.1.9). Catalysed by glucose-6-phosphate isomerase: pgi (sphantq_00061).
alpha-D-Glucose 6-phosphate <=> D-Fructose 6-phosphate (R13199, EC 5.3.1.9). Catalysed by glucose-6-phosphate isomerase: pgi.
D-Glucose 1-phosphate <=> ADP-glucose. ATP + D-Glucose 1-phosphate <=> Diphosphate + ADP-glucose (R00948, EC 2.7.7.27). Catalysed by glucose-1-phosphate adenylyltransferase: glgC (sphantq_00264).
D-Glucose 1-phosphate => dTDP-glucose. dTTP + D-Glucose 1-phosphate <=> Diphosphate + dTDP-glucose (R02328, EC 2.7.7.24). Catalysed by glucose-1-phosphate thymidylyltransferase: rfbA (sphantq_02675).
1,4-beta-D-Xylan => D-Xylose. D-Xylose + 1,4-beta-D-Xylan <=> 1,4-beta-D-Xylan + H2O (R01433, EC 3.2.1.37). Catalysed by xylan 1,4-beta-xylosidase: xynB (sphantq_04353).
Arabinan => L-Arabinose. Arabinan + H2O <=> Arabinan + L-Arabinose (R01762, EC 3.2.1.55). Catalysed by alpha-L-arabinofuranosidase: abf2 (sphantq_01406).
D-Fructose => D-Fructose 6-phosphate. ATP + D-Fructose <=> ADP + D-Fructose 6-phosphate (R00760, EC 2.7.1.4). Catalysed by fructokinase: gmuE (sphantq_03765).

Modules complete in this genome
UDP-Glc biosynthesis, Glc => UDP-Glc (M00549)
UDP-GlcNAc biosynthesis, prokaryotes, Fru-6P => UDP-GlcNAc (M00909)
UDP-MurNAc biosynthesis, Fru-6P => UDP-MurNAc (M00995)
UDP-GlcA/GalA biosynthesis, UDP-Glc => UDP-GlcA => UDP-GalA (M00999)
GDP-Man biosynthesis, Fru-6P => GDP-Man (M01000)
